MetaCyc:Rubisco shunt in Arabidopsis thaliana
Subsystem of Model Exported from COBRA Toolbox (emilpaulitz/PCM), a genome-scale metabolic model of Arabidopsis thaliana. It holds 8 reactions and 20 genes.

- 2-Phosphoglycerate ⇌ H2O, water + Phosphoenolpyruvate in the chloroplast. 2-phospho-D-glycerate hydro-lyase (phosphoenolpyruvate-forming) (EC 4.2.1.11), encoded by lcl_NC_033798.1_prot_XP_020265465.1_3820. Rhea 10164, 10165; KEGG R00658; MetaNetX MNXR97932.
- H2O, water + CO2, carbon dioxide + Ribulose 1,5-bisphosphate → 2 H+, proton + 2 3-Phosphoglycerate + rubisco carboxylation/oxygenation constraint in the chloroplast. RuBisCO (EC 4.1.1.39), encoded by ((lcl_NC_033798.1_prot_XP_020268437.1_1872 or rbcL_GeneID:33018184_ribulose_1) and RBCS1A [At1g67090]) or ((lcl_NC_033798.1_prot_XP_020268437.1_1872 or rbcL_GeneID:33018184_ribulose_1) and RBCS3B [At5g38410]) or ((lcl_NC_033798.1_prot_XP_020268437.1_1872 or rbcL_GeneID:33018184_ribulose_1) and RBCS2B [At5g38420]) or ((lcl_NC_033798.1_prot_XP_020268437.1_1872 or rbcL_GeneID:33018184_ribulose_1) and RBCS1B [At5g38430]). Rhea 23124, 23125; KEGG R00024; MetaNetX MNXR191185.
- D-Fructose 6-phosphate + Glyceraldehyde 3-phosphate ⇌ 2 H+, proton + Xylulose 5-phosphate + Erythrose 4-phosphate in the chloroplast. D-Fructose 6-phosphate:D-glyceraldehyde-3-phosphate glycolaldehyde transferase (EC 2.2.1.1), encoded by lcl_NC_033797.1_prot_XP_020260770.1_1429 or lcl_NC_033800.1_prot_XP_020272032.1_3276 or lcl_NC_033803.1_prot_XP_020247525.1_183 or lcl_NC_033803.1_prot_XP_020247526.1_182. Rhea 27626, 27627; KEGG R01067; MetaNetX MNXR106812.
- 2 H+, proton + Glyceraldehyde 3-phosphate + Sedoheptulose 7-phosphate ⇌ D-Fructose 6-phosphate + Erythrose 4-phosphate in the chloroplast. sedoheptulose-7-phosphate:D-glyceraldehyde-3-phosphate glyceronetransferase (EC 2.2.1.2), encoded by LOC109825390 or LOC109831487. Rhea 17053, 17054; KEGG R08575; MetaNetX MNXR112107.
- Adenosine 5-diphosphate + Phosphoenolpyruvate + H+, proton → Adenosine 5-triphosphate + Pyruvate in the chloroplast. Pyr kinase (EC 2.7.1.40), encoded by (PKp3 [At1g32440] and lcl_NC_033796.1_prot_XP_020256147.1_847) or (lcl_NC_033796.1_prot_XP_020256147.1_847 and PKP-BETA1 [At5g52920]). Rhea 18157, 18158; KEGG R00200; MetaNetX MNXR103371.
- Adenosine 5-triphosphate + Ribulose 5-phosphate → Adenosine 5-diphosphate + H+, proton + Ribulose 1,5-bisphosphate in the chloroplast. Ru5P kinase (EC 2.7.1.19), no gene assigned. Rhea 19365, 19366; KEGG R01523; MetaNetX MNXR191166.
- Ribulose 5-phosphate ⇌ Xylulose 5-phosphate in the chloroplast. D-Ribulose-5-phosphate 3-epimerase (EC 5.1.3.1), encoded by LOC109833913 or LOC109848060 or lcl_NC_033796.1_prot_XP_020257362.1_2383 or lcl_NC_033800.1_prot_XP_020272958.1_4191. Rhea 13677, 13678; KEGG R01529; MetaNetX MNXR104083.
- 2-Phosphoglycerate ⇌ 3-Phosphoglycerate in the chloroplast. D-phosphoglycerate 2,3-phosphomutase (EC 5.4.2.11, 5.4.2.12), no gene assigned. Rhea 15901, 15902; KEGG R01518; MetaNetX MNXR102547.

Genes: lcl_NC_033798.1_prot_XP_020265465.1_3820, lcl_NC_033797.1_prot_XP_020260770.1_1429, lcl_NC_033800.1_prot_XP_020272032.1_3276, lcl_NC_033803.1_prot_XP_020247525.1_183, lcl_NC_033803.1_prot_XP_020247526.1_182, LOC109833913, LOC109848060, lcl_NC_033796.1_prot_XP_020257362.1_2383, lcl_NC_033800.1_prot_XP_020272958.1_4191, LOC109825390, LOC109831487, PKp3, lcl_NC_033796.1_prot_XP_020256147.1_847, PKP-BETA1, lcl_NC_033798.1_prot_XP_020268437.1_1872, rbcL_GeneID:33018184_ribulose_1, RBCS1A, RBCS3B, RBCS2B, RBCS1B